One subsystem of AGORA2 Staphylococcus aureus M1093, a genome-scale metabolic model of Staphylococcus aureus M1093, version 2.01: 10 reactions and 9 genes.

- 5-amino-1-(5-phospho-D-ribosyl)imidazole-4-carboxylate + proton -> 5-amino-1-(5-phospho-D-ribosyl)imidazole + Carbon dioxide in the cytosol. 5aizc decarboxylase (EC 4.1.1.21), encoded by (U5O_RS07795 and U5O_RS07800) or U5O_RS07800 or U5O_RS07795.
- Adenosine + Water -> Adenine + D-ribose in the cytosol. adenosine hydrolase (EC 3.2.2.8), encoded by U5O_RS16770.
- 2-deoxyadenosine + hydrogenphosphate <-> 2-Deoxy-D-ribose 1-phosphate + Adenine in the cytosol. Purine-Nucleoside Phosphorylase (Deoxyadenosine) (EC 2.4.2.1), encoded by U5O_RS12800 or U5O_RS16245.
- Deoxyguanosine + hydrogenphosphate <-> 2-Deoxy-D-ribose 1-phosphate + Guanine in the cytosol. Purine-Nucleoside Phosphorylase (Deoxyguanosine) (EC 2.4.2.1, 2.4.2.4), encoded by U5O_RS16245 or U5O_RS12800.
- Deoxyinosine + hydrogenphosphate <-> 2-Deoxy-D-ribose 1-phosphate + Hypoxanthine in the cytosol. Purine-Nucleoside Phosphorylase (Deoxyinosine) (EC 2.4.2.1, 2.4.2.4), encoded by U5O_RS12800 or U5O_RS16245.
- Inosine + hydrogenphosphate <-> Hypoxanthine + alpha-D-Ribose 1-phosphate in the cytosol. Purine-Nucleoside Phosphorylase (Inosine) (EC 2.4.2.1, 2.4.2.15), encoded by U5O_RS16245 or U5O_RS12800.
- Guanosine + hydrogenphosphate <-> Guanine + alpha-D-Ribose 1-phosphate in the cytosol. Purine-Nucleoside Phosphorylase (Guanosine) (EC 2.4.2.1, 2.4.2.15), encoded by U5O_RS16245 or U5O_RS12800.
- Water + IMP -> Inosine + hydrogenphosphate in the cytosol. 5-Nucleotidase (IMP) (EC 3.1.3.5, 3.1.3.99), encoded by U5O_RS15745.
- 5-Phospho-alpha-D-ribose 1-diphosphate + Xanthine -> Diphosphate + Xanthosine 5-phosphate in the cytosol. xanthine phosphoribosyltransferase (EC 2.4.2.22, 2.4.2.8), encoded by 1158467.3.118.peg.
- Diphosphate + Xanthosine 5-phosphate <-> 5-Phospho-alpha-D-ribose 1-diphosphate + Xanthine in the cytosol. Xanthine phosphoribosyltransferase, reversible (EC 2.4.2.22, 2.4.2.8), encoded by U5O_RS05015 or U5O_RS04525.

Genes: U5O_RS07795, U5O_RS07800, U5O_RS16770, U5O_RS15745, U5O_RS12800, U5O_RS16245, 1158467.3.118.peg, U5O_RS05015, U5O_RS04525

Subsystem: Purine catabolism